Organism: Bos taurus
Category: Metabolite Pathway / Metabolic
Propagated by homology from SMP0033873

Summary:
A triglyceride (TG, triacylglycerol, TAG, or triacylglyceride) is an ester derived from glycerol and three fatty acids. Triglycerides are the main constituents of body fat in humans and other animals, as well as vegetable fat. They are also present in the blood to enable the bidirectional transference of adipose fat and blood glucose from the liver, and are a major component of human skin oils. (Wikipedia) De novo biosynthesis of triglycerides is also known as the phosphatidic acid pathway, and it is mainly associated with the liver and adipose tissue. All membrane-localized enzymes are coloured dark green in the image. First, dihydroxyacetone phosphate (or glycerone phosphate) from glycolysis is used by the cytosolic enzyme glycerol-3-phosphate dehydrogenase [NAD(+)] to synthesize sn-glycerol 3-phosphate. Second, the mitochondrial outer membrane enzyme glycerol-3-phosphate acyltransferase esterifies an acyl-group to the sn-1 position of sn-glycerol 3-phosphate to form 1-acyl-sn-glycerol 3-phosphate (lysophosphatidic acid or LPA). The next three steps are localized to the endoplasmic reticulum membrane. The enzyme 1-acyl-sn-glycerol-3-phosphate acyltransferase converts LPA into phosphatidic acid (1,2-diacyl-sn-glycerol 3-phosphate) by esterifying an acyl-group to the sn-2 position of the glycerol backbone. Next, magnesium-dependent phosphatidate phosphatase catalyzes the conversion of phosphatidic acid into diacylglycerol. Last, the enzyme diacylglycerol O-acyltransferase synthesizes triacylglycerol from diacylglycerol and a fatty acyl-CoA.

Proteins:
Glycerol-3-phosphate dehydrogenase [NAD(+)], cytoplasmic (GPD1, Q5EA88)

Metabolites:
Coenzyme A; DG(20:0/22:0/0:0); Dihydroxyacetone phosphate; Docosanoyl-CoA; Eicosadienoyl-CoA; Eicosanoyl-CoA; Glycerol 3-phosphate; Hydrogen Ion; LysoPA(20:0/0:0); NAD; NADH; PA(20:0/22:0); Phosphate; TG(20:0/22:0/20:2(11Z,14Z)); Water

Reactions among these elements:
1. Dihydroxyacetone phosphate + NADH => Glycerol 3-phosphate + NAD; enzyme: Glycerol-3-phosphate dehydrogenase [NAD(+)], cytoplasmic (GPD1)
2. Eicosanoyl-CoA + Glycerol 3-phosphate => Coenzyme A + LysoPA(20:0/0:0); enzyme: Glycerol-3-phosphate acyltransferase (GNPAT)
3. LysoPA(20:0/0:0) + Docosanoyl-CoA => Coenzyme A + PA(20:0/22:0); enzyme: 1-Acyl-sn-glycerol-3-phosphate acyltransferase (AGPAT1)
4. PA(20:0/22:0) + Water => DG(20:0/22:0/0:0) + Phosphate; enzyme: Phosphatidate phosphatase
5. DG(20:0/22:0/0:0) + Eicosadienoyl-CoA => TG(20:0/22:0/20:2(11Z,14Z)) + Coenzyme A; enzyme: Diacylglycerol O-acyltransferase

References:
PMID 16305752, PMID 16276094, PMID 11860120, PMID 19393038, PMID 11827942, PMID 12077321

Pathway: De Novo Triacylglycerol Biosynthesis TG(20:0/22:0/20:2(11Z,14Z)) (SMP0159738)